1694.0 (lanl/friendlyNets): Starch and sucrose metabolism
Organism: Bifidobacterium pseudolongum
8 reactions and 9 genes.
The model file names no subsystems; reactions are grouped by the subsystem or pathway that their identifiers have in BiGG, VMH, KEGG or MetaCyc, so a group may be only a fragment of its pathway.

- H2O + Maltose → 2 D-Glucose in the cytosol. maltose glucohydrolase (EC 3.2.1.20), encoded by WP_253611421.1.
- Maltotetraose + Maltose ⇌ Maltopentaose + D-Glucose in the cytosol. Amylomaltase (maltotetraose) (EC 2.4.1.25, 2.4.1.8, 3.2.1.20), encoded by WP_129853374.1 or WP_253611571.1.
- Maltose + Maltopentaose ⇌ Maltohexaose + D-Glucose in the cytosol. Amylomaltase (maltopentaose) (EC 2.4.1.25, 2.4.1.8, 3.2.1.20), encoded by WP_129853374.1 or WP_253611571.1.
- Maltose + Amylotriose ⇌ D-Glucose + Maltotetraose in the cytosol. Amylomaltase (maltotriose) (EC 2.4.1.25, 2.4.1.8, 3.2.1.20), encoded by WP_129853374.1 or WP_253611571.1.
- Phosphate + CELB ⇌ D-Glucose + Glucose-1-phosphate in the cytosol. cellobiose:phosphate alpha-D-glucosyltransferase (EC 2.4.1.20), encoded by WP_253611323.1.
- Phosphate + Sucrose ⇌ D-Fructose + Glucose-1-phosphate in the cytosol. sucrose:phosphate alpha-D-glucosyltransferase (EC 2.4.1.7), encoded by WP_253611564.1.
- Maltose ⇌ TRHL in the cytosol. Maltose alpha-D-glucosylmutase (EC 5.4.99.16), encoded by WP_033489704.1.
- CELB + H2O → 2 D-Glucose in the cytosol. cellobiose glucohydrolase (EC 3.2.1.21, 3.2.1.74), encoded by WP_253611437.1 or WP_129858694.1 or WP_253611431.1.